Synechocystis sp. PCC 6803_GCF_000009725.1.seed (wupeng1998/PEAR): Exchange and demand reactions
Organism: Synechocystis sp. PCC 6803
41 reactions.

Boundary reactions, extracellular, both ways: H+; H2O; Na+; Ca2+; Cu2+; NH3; Ni2+; Phosphate; Zn2+; D-Glucose; fe3; K+; Fe2+; Sulfate; Co2+; Cl-; Mg; Mn2+; O2.
Boundary reactions, extracellular, leaves the system: Pb; Cd2+; L-Glutamate; Urea; L-Leucine; Citrate; Maltose; Hg2+; D-Mannose; Fe(III)dicitrate; H2S2O3; L-Isoleucine; BIOT; L-Valine; Methanol; CO2; Enterobactin; Fe-enterochlin.
Boundary reactions, cytosol, leaves the system: Biomass; glycogen(n-1); 5'-Deoxyadenosine.
Boundary reactions, cytosol, enters the system: S-Adenosyl-4-methylthio-2-oxobutanoate.